AGORA2 Enterococcus faecalis OG1RF ATCC 47077: Purine synthesis
Organism: Enterococcus faecalis OG1RF ATCC 47077
11 reactions and 13 genes.

1. adenylsuccinate lyase, EC 4.3.2.2
   N6-(1,2-Dicarboxyethyl)-AMP <-> AMP + Fumarate  (cytosol)
   Genes: 474186.10.peg.1765

2. adenylosuccinate lyase, EC 4.3.2.2
   (S)-2-[5-Amino-1-(5-phospho-D-ribosyl)imidazole-4-carboxamido]succinate <-> 5-Amino-1-(5-Phospho-D-ribosyl)imidazole-4-carboxamide + Fumarate  (cytosol)
   Genes: 474186.10.peg.1765

3. Phosphoribosylaminoimidazolecarboxamide Formyltransferase, EC 2.1.2.3
   10-Formyltetrahydrofolate + 5-Amino-1-(5-Phospho-D-ribosyl)imidazole-4-carboxamide <-> 5-Formamido-1-(5-phospho-D-ribosyl)imidazole-4-carboxamide + 5,6,7,8-Tetrahydrofolate  (cytosol)
   Genes: 474186.5.1446_12.peg

4. IMP Cyclohydrolase, EC 2.1.2.3, 3.5.4.10
   H2O + IMP <-> 5-Formamido-1-(5-phospho-D-ribosyl)imidazole-4-carboxamide  (cytosol)
   Genes: 474186.5.1446_12.peg

5. Glutamine Phosphoribosyldiphosphate Amidotransferase, EC 2.4.2.14
   L-glutamine + H2O + 5-Phospho-alpha-D-ribose 1-diphosphate -> L-glutamate + Diphosphate + 5-Phospho-beta-D-ribosylamine  (cytosol)
   Genes: 474186.5.1449.peg

6. phosphoribosylglycinamide synthetase, EC 6.3.4.13
   ATP + Glycine + 5-Phospho-beta-D-ribosylamine -> ADP + N1-(5-Phospho-D-ribosyl)glycinamide + H+ + phosphate  (cytosol)
   Genes: 474186.5.1445.peg

7. phosphoribosylglycinamide formyltransferase, irreversible, EC 2.1.2.2
   10-Formyltetrahydrofolate + N1-(5-Phospho-D-ribosyl)glycinamide -> N2-Formyl-N1-(5-phospho-D-ribosyl)glycinamide + H+ + 5,6,7,8-Tetrahydrofolate  (cytosol)
   Genes: 474186.5.1447_3.peg

8. Phosphoribosylformylglycinamidine Synthase, EC 6.3.5.3
   ATP + N2-Formyl-N1-(5-phospho-D-ribosyl)glycinamide + L-glutamine + H2O -> ADP + 2-(Formamido)-N1-(5-phospho-D-ribosyl)acetamidine + L-glutamate + H+ + phosphate  (cytosol)
   Genes: 474186.5.1450_5.peg or 474186.5.1451_6.peg or 474186.5.1452_7.peg

9. phosphoribosylaminoimidazole synthase, EC 6.3.3.1
   ATP + 2-(Formamido)-N1-(5-phospho-D-ribosyl)acetamidine -> ADP + 5-amino-1-(5-phospho-D-ribosyl)imidazole + 2 H+ + phosphate  (cytosol)
   Genes: 474186.5.1448_8.peg

10. Phosphoribosylaminoimidazole carboxylase, EC 4.1.1.21
   5-amino-1-(5-phospho-D-ribosyl)imidazole + ATP + Bicarbonate -> 5-amino-1-(5-phospho-D-ribosyl)imidazole-4-carboxylate + ADP + H+ + phosphate  (cytosol)
   Genes: 474186.5.1454_9.peg or 474186.5.1455_22.peg or 474186.5.1746_15.peg

11. phosphoribosylaminoimidazolesuccinocarboxamide synthase, EC 6.3.2.6
   5-amino-1-(5-phospho-D-ribosyl)imidazole-4-carboxylate + L-aspartate + ATP -> (S)-2-[5-Amino-1-(5-phospho-D-ribosyl)imidazole-4-carboxamido]succinate + ADP + H+ + phosphate  (cytosol)
   Genes: 474186.5.1453_10.peg

Genes: 474186.10.peg.1765, 474186.5.1446_12.peg, 474186.5.1454_9.peg, 474186.5.1455_22.peg, 474186.5.1746_15.peg, 474186.5.1447_3.peg, 474186.5.1449.peg, 474186.5.1445.peg, 474186.5.1448_8.peg, 474186.5.1453_10.peg, 474186.5.1450_5.peg, 474186.5.1451_6.peg, 474186.5.1452_7.peg